Metabolic pathways in Komagataella pastoris
Subsystem of Pichia pastoris (Fxe/biomodels), a genome-scale metabolic model of Komagataella pastoris. It holds 28 reactions.

1. acetyl-CoA:acetoacetyl-CoA C-acetyltransferase
   CoA + (S)-3-Hydroxy-3-methylglutaryl-CoA <-> H2O + Acetyl-CoA + Acetoacetyl-CoA  (cytoplasm)

2. 3-Oxo-5alpha-steroid:(acceptor) delta4-oxidoreductase
   NAD+ + 3-Oxo-5alpha-steroid <-> NADH + 3-Oxo-delta4-steroid + Reduced acceptor  (cytoplasm)

3. UDPglucose:sterol 3-O-beta-D-glucosyltransferase
   UDP-glucose + Sterol <-> UDP + Sterol 3-beta-D-glucoside  (cytoplasm)

4. protein N6-(dihydrolipoyl)lysine:NAD+ oxidoreductase
   Enzyme N6-(dihydrolipoyl)lysine + NAD+ <-> H+ + Enzyme N6-(lipoyl)lysine + NADH  (mitochondria)

5. 1-Palmitoylglycerol-3-phosphate:NADP+ oxidoreductase
   H+ + NADPH + Palmitoylglycerone phosphate -> NADP+ + 1-Palmitoylglycerol 3-phosphate  (cytoplasm)

6. Ferredoxin:NADP+ oxidoreductase
   H+ + NADP+ + 2 Reduced ferredoxin <-> NADPH + 2 Oxidized ferredoxin  (cytoplasm)

7. methylamine:oxygen oxidoreductase (deaminating) (copper-containing)
   H2O + Oxygen + Methylamine -> H2O2 + NH3 + Formaldehyde  (cytoplasm)

8. Electron-transferring-flavoprotein:ubiquinone oxidoreductase
   Ubiquinone + Reduced electron-transferring flavoprotein <-> Ubiquinol + Electron-transferring flavoprotein  (mitochondria)

9. NADPH2:quinone oxidoreductase
   H+ + NADPH + 2 Quinone <-> NADP+ + 2 Semiquinone  (cytoplasm)

10. S-Adenosyl-L-methionine:tRNA guanine N2-methyltransferase
   S-Adenosyl-L-methionine + tRNA guanine <-> S-Adenosyl-L-homocysteine + tRNA containing N2-methylguanine  (mitochondria)

11. S-Adenosyl-L-methionine:tRNA guanine N2-methyltransferase
   S-Adenosyl-L-methionine + tRNA guanine <-> S-Adenosyl-L-homocysteine + tRNA containing N2-methylguanine  (cytoplasm)

12. S-Adenosyl-L-methionine:2-(3-carboxy-3-aminopropyl)-L-histidine methyltransferase
   S-Adenosyl-L-methionine + Peptide 2-(3-carboxy-3-aminopropyl)-L-histidine <-> S-Adenosyl-L-homocysteine + Peptide 2-[3-carboxy-3-(methylammonio)propyl]-L-histidine  (cytoplasm)

13. Tetradecanoyl-CoA:glycylpeptide N-tetradecanoyltransferase
   Tetradecanoyl-CoA + Glycylpeptide <-> CoA + N-Tetradecanoylglycylpeptide  (cytoplasm)

14. dolichyl-phosphate-mannose-protein mannosyltransferase
   Dolichyl phosphate D-mannose + Protein serine <-> Dolichyl phosphate + G13027  (endoplasmic reticulum)

15. squalene synthase
   H+ + NADPH + 2 trans,trans-Farnesyl diphosphate <-> 2 Diphosphate + NADP+ + Squalene  (cytoplasm)

16. delta2-isopentenyl-diphosphate:tRNA isopentenyltransferase
   Dimethylallyl diphosphate + tRNA -> Diphosphate + tRNA containing 6-isopentenyladenosine  (cytoplasm)

17. Transferases
   Phosphatidylethanolamine + G00140 <-> Diacylglycerol + G00141  (endoplasmic reticulum)

18. ATP:[isocitrate dehydrogenase (NADP+)] phosphotransferase
   ATP + [Isocitrate dehydrogenase (NADP+)] <-> ADP + [Isocitrate dehydrogenase (NADP+)] phosphate  (cytoplasm)

19. 4-Nitrophenyl phosphate phosphohydrolase
   H2O + 4-Nitrophenyl phosphate -> Orthophosphate + 4-Nitrophenol  (cytoplasm)

20. 4a-hydroxytetrahydrobiopterin hydro-lyase
   4a-Hydroxytetrahydrobiopterin <-> H2O + Dihydrobiopterin  (cytoplasm)

21. tRNA-uridine uracilmutase
   tRNA uridine <-> tRNA pseudouridine  (cytoplasm)

22. tRNA-uridine uracilmutase
   tRNA uridine <-> tRNA pseudouridine  (mitochondria)

23. primary-amine oxidase
   H2O + Oxygen + Cadaverine -> H2O2 + NH3 + 5-Aminopentanal  (cytoplasm)

24. 3-Sulfino-L-alanine carboxy-lyase
   3-Sulfino-L-alanine -> CO2 + Hypotaurine  (cytoplasm)

25. hypotaurine:NAD+ oxidoreductase
   H2O + NAD+ + Hypotaurine -> NADH + H+ + Taurine  (cytoplasm)

26. Taurine, 2-oxoglutarate:O2 oxidoreductase (sulfite-forming)
   2-Oxoglutarate + Oxygen + Taurine -> CO2 + Succinate + Sulfite + Aminoacetaldehyde  (cytoplasm)

27. nitric oxide, NAD(P)H2:oxygen oxidoreductase
   NADH + H+ + 2 Oxygen + 2 Nitric oxide <-> NAD+ + 2 Nitrate  (cytoplasm)

28. L-glutamate:ferredoxin oxidoreductase (transaminating)
   2 H+ + 2-Oxoglutarate + L-Glutamine + 2 Reduced ferredoxin -> 2 L-Glutamate + 2 Oxidized ferredoxin  (cytoplasm)